One subsystem of Roseibacterium-elongatum (paromita98/RECONSTRUCTION-OF-GENOME-SCALE-METABOLIC-MODEL), a genome-scale metabolic model of Roseicyclus elongatus: 7 reactions and 5 genes.

reaction | equation | compartment | EC | gene rule | PMID
Acetate:CoA ligase (AMP-forming) | ATP + CoA + Acetate -> PPi + H+ + AMP + Acetyl-CoA | cytosol | 6.2.1.1 | NZ_CP004372_1_2118668_2117061 or NZ_CP004372_1_3227041_3228984 or NZ_CP004372_1_3516932_3515064 or NZ_CP004372_1_549935_551833 | -
ATP:acetate adenylyltransferase | ATP + Acetate -> PPi + Acetyl adenylate | cytosol | 6.2.1.1 | NZ_CP004372_1_2118668_2117061 or NZ_CP004372_1_3227041_3228984 or NZ_CP004372_1_3516932_3515064 or NZ_CP004372_1_549935_551833 | -
acetyl adenylate:CoA acetyltransferase | CoA + Acetyl adenylate -> H+ + AMP + Acetyl-CoA | cytosol | 6.2.1.1 | NZ_CP004372_1_2118668_2117061 or NZ_CP004372_1_3227041_3228984 or NZ_CP004372_1_3516932_3515064 or NZ_CP004372_1_549935_551833 | -
L-Leucine:2-oxoglutarate aminotransferase | 2-Oxoglutarate + L-Leucine <-> L-Glutamate + 4MOP | cytosol | 2.6.1.42 | NZ_CP004372_1_1203467_1204297 | -
L-Valine:2-oxoglutarate aminotransferase | 2-Oxoglutarate + L-Valine <-> L-Glutamate + 3-Methyl-2-oxobutanoate | cytosol | 2.6.1.42 | NZ_CP004372_1_1203467_1204297 | -
L-Isoleucine:2-oxoglutarate aminotransferase | 2-Oxoglutarate + L-Isoleucine <-> L-Glutamate + 3MOP | cytosol | 2.6.1.42 | NZ_CP004372_1_1203467_1204297 | -
2-oxobutanoate:ferredoxin 2-oxidoreductase (CoA-propionylating) | CoA + 2-Oxobutyrate + 2 Oxidizedferredoxin -> H+ + CO2 + Propionyl-CoA + 2 Reducedferredoxin | cytosol | 1.2.7.1, 1.2.7.2 | - | -

Genes: NZ_CP004372_1_2118668_2117061, NZ_CP004372_1_3227041_3228984, NZ_CP004372_1_3516932_3515064, NZ_CP004372_1_549935_551833, NZ_CP004372_1_1203467_1204297

Subsystem: L-isoleucine biosynthesis V